Phenylalanine, tyrosine and tryptophan biosynthesis in Shigella sonnei (strain Ss046)
Subsystem of Path2Models BMID000000140468, a genome-scale metabolic model of Shigella sonnei (strain Ss046). It holds 33 reactions and 42 genes.
The model assigns no subsystems; reactions are grouped by the KEGG pathway of their KEGG reaction, so a group may be only a fragment of its pathway. Arrows are two-way because the pipeline did not curate directions.

- H2O + D-glyceraldehyde 3-phosphate + L-tryptophan zwitterion <-> L-serine + (1S,2R)-1-C-(indol-3-yl)glycerol 3-phosphate(2-) in the intracellular. L-serine hydro-lyase [adding 1-C-(indol-3-yl)glycerol 3-phosphate; L-tryptophan and glyceraldehyde-3-phosphate-forming] (EC 4.2.1.20), encoded by SSON_1882 or SSON_1883 or MetaCyc_GJJF_1878_MONOMER or MetaCyc_GJJF_1879_MONOMER. KEGG R02722.
- indole + D-glyceraldehyde 3-phosphate <-> (1S,2R)-1-C-(indol-3-yl)glycerol 3-phosphate(2-) in the intracellular. (1S,2R)-1-C-(indol-3-yl)glycerol 3-phosphate D-glyceraldehyde-3-phosphate-lyase (EC 4.1.2.8, 4.2.1.20), encoded by SSON_1883 or MetaCyc_GJJF_1878_MONOMER or MetaCyc_GJJF_1879_MONOMER. KEGG R02340.
- H(+) + 1-(2-carboxylatophenylamino)-1-deoxy-D-ribulose 5-phosphate(3-) <-> CO(2) + H2O + (1S,2R)-1-C-(indol-3-yl)glycerol 3-phosphate(2-) in the intracellular. 1-(2-Carboxyphenylamino)-1-deoxy-D-ribulose-5-phosphate carboxy-lyase(cyclizing) (EC 4.1.1.48), encoded by SSON_1881 or MetaCyc_GJJF_1877_MONOMER. KEGG R03508.
- H(+) + prephenate <-> CO(2) + H2O + keto-phenylpyruvate in the intracellular. prephenate hydro-lyase (decarboxylating; phenylpyruvate-forming) (EC 1.3.1.12, 4.2.1.51, 4.2.1.91), encoded by SSON_2750 or MetaCyc_GJJF_2745_MONOMER. KEGG R01373.
- H(+) + L-arogenate(1-) <-> CO(2) + H2O + L-phenylalanine in the intracellular. L-arogenate hydro-lyase (decarboxylating; L-phenylalanine-forming) (EC 4.2.1.51, 4.2.1.91), encoded by SSON_2750. KEGG R00691.
- prephenate + NAD(+) <-> NADH(2-) + CO(2) + 3-(4-hydroxyphenyl)pyruvate in the intracellular. Prephenate:NAD+ oxidoreductase(decarboxylating) (EC 1.3.1.12, 1.3.1.43, 1.3.1.52), encoded by SSON_2751 or MetaCyc_GJJF_2746_MONOMER. KEGG R01728.
- 2-oxoglutarate + L-tyrosine zwitterion <-> 3-(4-hydroxyphenyl)pyruvate + L-glutamate in the intracellular. L-tyrosine:2-oxoglutarate aminotransferase (EC 2.6.1.1, 2.6.1.5, 2.6.1.57, 2.6.1.9), encoded by SSON_0931 or SSON_2092 or SSON_4234. KEGG R00734.
- CO(2) + 3-(4-hydroxyphenyl)pyruvate + NADPH <-> NADP(+) + prephenate in the intracellular. Prephenate:NADP+ oxidoreductase(decarboxylating) (EC 1.3.1.13, 1.3.1.43), encoded by SSON_2751. KEGG R01730.
- H(+) + NADPH + 3-Dehydroshikimate <-> NADP(+) + shikimate in the intracellular. Shikimate:NADP+ 3-oxidoreductase (EC 1.1.1.25, 1.1.1.282), encoded by SSON_1462 or SSON_3422 or MetaCyc_GJJF_3417_MONOMER or MetaCyc_GJJF_1458_MONOMER. KEGG R02413.
- H(+) + (-)-3-dehydroquinate + NADPH <-> (-)-quinate + NADP(+) in the intracellular. L-quinate:NADP+ 3-oxidoreductase (EC 1.1.1.282), encoded by SSON_1462 or MetaCyc_GJJF_1458_MONOMER. KEGG R06846.
- H(+) + NADH(2-) + (-)-3-dehydroquinate <-> (-)-quinate + NAD(+) in the intracellular. L-quinate:NAD+ 3-oxidoreductase (EC 1.1.1.24, 1.1.1.282), encoded by SSON_1462. KEGG R01872.
- H(+) + NADH(2-) + 3-Dehydroshikimate <-> shikimate + NAD(+) in the intracellular. shikimate:NAD+ 3-oxidoreductase (EC 1.1.1.-, 1.1.1.25, 1.1.1.282), encoded by SSON_1462 or SSON_3422. KEGG R06847.
- H2O + NAD(+) + L-phenylalanine <-> H(+) + NADH(2-) + NH4(+) + keto-phenylpyruvate in the intracellular. L-phenylalanine:NAD+ oxidoreductase (deaminating) (EC 1.4.1.20, 1.4.1.9), encoded by SSON_0931 or SSON_2092 or SSON_4234. KEGG R00688.
- H(+) + anthranilate + H2O + pyruvate <-> NH4(+) + chorismate(2-) in the intracellular. chorismate pyruvate-lyase (amino-accepting; anthranilate-forming) (EC 4.1.3.27), encoded by SSON_1879 or SSON_1880. KEGG R00985.
- chorismate(2-) + phosphate <-> 5-O-(1-carboxylatovinyl)-3-phosphonatoshikimate in the intracellular. 5-O-(1-Carboxyvinyl)-3-phosphoshikimate phosphate-lyase (chorismate-forming) (EC 4.2.3.5), encoded by SSON_2387 or MetaCyc_GJJF_2383_MONOMER. KEGG R01714.
- 3-phosphoshikimate + phosphoenolpyruvate <-> 5-O-(1-carboxylatovinyl)-3-phosphonatoshikimate + phosphate in the intracellular. Phosphoenolpyruvate:3-phosphoshikimate 5-O-(1-carboxyvinyl)-transferase (EC 2.5.1.19), encoded by SSON_0909 or MetaCyc_GJJF_906_MONOMER. KEGG R03460.
- H(+) + anthranilate + pyruvate + L-glutamate <-> chorismate(2-) + L-glutamine zwitterion in the intracellular. Chorismate pyruvate-lyase (amino-accepting) (EC 4.1.3.27), encoded by SSON_1879 or SSON_1880 or MetaCyc_GJJF_1875_MONOMER or MetaCyc_GJJF_4214_MONOMER. KEGG R00986.
- chorismate(2-) <-> prephenate in the intracellular. Chorismate pyruvatemutase (EC 5.4.99.5), encoded by SSON_2750 or SSON_2751 or MetaCyc_GJJF_2745_MONOMER or MetaCyc_GJJF_2746_MONOMER. KEGG R01715.
- oxaloacetate + L-arogenate(1-) <-> L-aspartate(1-) + prephenate in the intracellular. L-arogenate:2-oxoglutarate aminotransferase (EC 2.6.1.57, 2.6.1.78), encoded by SSON_4234. KEGG R01731.
- 2-oxoglutarate + L-arogenate(1-) <-> prephenate + L-glutamate in the intracellular. L-arogenate:2-oxoglutarate aminotransferase (EC 2.6.1.79), encoded by SSON_4234. KEGG R07276.
- 2-oxoglutarate + L-phenylalanine <-> keto-phenylpyruvate + L-glutamate in the intracellular. L-Phenylalanine:2-oxoglutarate aminotransferase (EC 2.6.1.1, 2.6.1.24, 2.6.1.42, 2.6.1.5, 2.6.1.57, 2.6.1.58, 2.6.1.60, 2.6.1.7, 2.6.1.9), encoded by SSON_4234 or SSON_2092 or SSON_0931 or MetaCyc_GJJF_928_MONOMER or MetaCyc_GJJF_4229_MONOMER. KEGG R00694.
- H2O + dioxygen + L-phenylalanine <-> NH4(+) + keto-phenylpyruvate + hydrogen peroxide in the intracellular. L-Phenylalanine:oxygen oxidoreductase (deaminating) (EC 1.4.3.2), encoded by SSON_0931 or SSON_2092 or SSON_4234. KEGG R00689.
- H(+) + H2O + dioxygen + L-tyrosine zwitterion <-> H(+) + NH4(+) + 3-(4-hydroxyphenyl)pyruvate + hydrogen peroxide in the intracellular. L-Tyrosine:oxygen oxidoreductase (deaminating) (EC 1.4.3.2), encoded by SSON_0931 or SSON_2092 or SSON_4234. KEGG R00729.
- pyruvate + L-tyrosine zwitterion <-> 3-(4-hydroxyphenyl)pyruvate + L-alanine zwitterion in the intracellular. L-tyrosine:pyruvate aminotransferase (EC 2.6.1.58), encoded by SSON_0931 or SSON_2092 or SSON_4234. KEGG R09254.
- pyruvate + L-phenylalanine <-> keto-phenylpyruvate + L-alanine zwitterion in the intracellular. L-phenylalanine:pyruvate aminotransferase (EC 2.6.1.58), encoded by SSON_0931 or SSON_2092 or SSON_4234. KEGG R00692.
- H(+) + 3-phosphoshikimate + ADP <-> ATP + shikimate in the intracellular. ATP:shikimate 3-phosphotransferase (EC 2.7.1.71), encoded by SSON_0364 or SSON_3521 or MetaCyc_GJJF_363_MONOMER or MetaCyc_GJJF_3516_MONOMER. KEGG R02412.
- 3-Dehydroshikimate + pyrroloquinoline quinol(3-) <-> pyrroloquinoline quinone + shikimate in the intracellular. Shikimate:pyrroloquinoline-quinone 3-oxidoreductase (EC 1.1.5.8, 1.1.99.25), encoded by SSON_1462 or SSON_3422. KEGG R02415.
- H2O + L-tryptophan zwitterion <-> indole + L-serine in the intracellular. L-serine hydro-lyase (adding indole; L-tryptophan-forming) (EC 4.2.1.122, 4.2.1.20), encoded by SSON_1882 or SSON_1883 or MetaCyc_GJJF_1878_MONOMER or MetaCyc_GJJF_1879_MONOMER. KEGG R00674.
- H2O + D-erythrose 4-phosphate(2-) + phosphoenolpyruvate <-> 7-phospho-2-dehydro-3-deoxy-D-arabino-heptonate + phosphate in the intracellular. Phosphoenolpyruvate:D-erythrose-4-phosphate C-(1-carboxyvinyl)transferase (phosphate hydrolysing, 2-carboxy-2-oxoethyl-forming) (EC 2.5.1.54, 4.1.2.15), encoded by SSON_0706 or SSON_1455 or SSON_2752 or MetaCyc_GJJF_703_MONOMER or MetaCyc_GJJF_1451_MONOMER or MetaCyc_GJJF_2747_MONOMER. KEGG R01826.
- (-)-3-dehydroquinate + phosphate <-> 7-phospho-2-dehydro-3-deoxy-D-arabino-heptonate in the intracellular. 2-Dehydro-3-deoxy-D-arabino-heptonate 7-phosphate phosphate-lyase (cyclyzing) (EC 4.2.3.4, 4.6.1.3), encoded by SSON_3520 or MetaCyc_GJJF_3515_MONOMER. KEGG R03083.
- anthranilate + 5-phosphoribosyl diphosphate <-> diphosphate(3-) + N-(5-phosphonato-beta-D-ribosyl)anthranilate in the intracellular. N-(5-Phospho-D-ribosyl)anthranilate:pyrophosphate phosphoribosyl-transferase (EC 2.4.2.18), encoded by SSON_1880 or MetaCyc_GJJF_1876_MONOMER. KEGG R01073.
- N-(5-phosphonato-beta-D-ribosyl)anthranilate <-> 1-(2-carboxylatophenylamino)-1-deoxy-D-ribulose 5-phosphate(3-) in the intracellular. N-(5-Phospho-beta-D-ribosyl)anthranilate ketol-isomerase (EC 5.3.1.24), encoded by SSON_1881 or MetaCyc_GJJF_1877_MONOMER. KEGG R03509.
- H2O + 3-Dehydroshikimate <-> (-)-3-dehydroquinate in the intracellular. 3-Dehydroquinate hydro-lyase (EC 4.2.1.10), encoded by SSON_1461 or MetaCyc_GJJF_1457_MONOMER. KEGG R03084.